Pathway: Biosynthesis of nucleotide sugars - Chlamydia trachomatis E/SW3
KEGG pathway ces01250
Organism: Chlamydia trachomatis E/SW3 (Prokaryotes > Bacteria > Chlamydiota > Chlamydia)
Genes are placed on KEGG's reference pathway by orthology. The organism may not use every step.
Class: Pathway map

UDP-GlcNAc biosynthesis, prokaryotes, Fru-6P => UDP-GlcNAc (module M00909, complete in this genome)
1. D-Fructose 6-phosphate => D-Glucosamine 6-phosphate. L-Glutamine + D-Fructose 6-phosphate <=> L-Glutamate + D-Glucosamine 6-phosphate (R00768, EC 2.6.1.16). Catalysed by glutamine---fructose-6-phosphate transaminase (isomerizing): glmS (ESW3_8311).
2. D-Glucosamine 6-phosphate => alpha-D-Glucosamine 1-phosphate. alpha-D-Glucosamine 1-phosphate <=> D-Glucosamine 6-phosphate (R02060, EC 5.4.2.10). Catalysed by phosphoglucosamine mutase: ESW3_8301.
3. alpha-D-Glucosamine 1-phosphate => N-Acetyl-alpha-D-glucosamine 1-phosphate. Acetyl-CoA + alpha-D-Glucosamine 1-phosphate <=> CoA + N-Acetyl-alpha-D-glucosamine 1-phosphate (R05332, EC 2.3.1.157). Catalysed by glucosamine-1-phosphate N-acetyltransferase: glmU (ESW3_6401).
4. N-Acetyl-alpha-D-glucosamine 1-phosphate => UDP-N-acetyl-alpha-D-glucosamine. UTP + N-Acetyl-alpha-D-glucosamine 1-phosphate <=> Diphosphate + UDP-N-acetyl-alpha-D-glucosamine (R00416, EC 2.7.7.23). Catalysed by UDP-N-acetylglucosamine/UDP-N-acetylgalactosamine diphosphorylase: ESW3_7271.

UDP-MurNAc biosynthesis, Fru-6P => UDP-MurNAc (module M00995, partly present)
1. D-Fructose 6-phosphate => D-Glucosamine 6-phosphate. Reaction R00768 (glmS), as in step 1 of module M00909.
2. D-Glucosamine 6-phosphate => alpha-D-Glucosamine 1-phosphate. Reaction R02060 (ESW3_8301), as in step 2 of module M00909.
3. alpha-D-Glucosamine 1-phosphate => N-Acetyl-alpha-D-glucosamine 1-phosphate. Reaction R05332 (glmU), as in step 3 of module M00909.
4. N-Acetyl-alpha-D-glucosamine 1-phosphate => UDP-N-acetyl-alpha-D-glucosamine. Reaction R00416 (ESW3_7271), as in step 4 of module M00909.
5. UDP-N-acetyl-alpha-D-glucosamine => UDP-N-acetyl-3-(1-carboxyvinyl)-D-glucosamine. Phosphoenolpyruvate + UDP-N-acetyl-alpha-D-glucosamine <=> UDP-N-acetyl-3-(1-carboxyvinyl)-D-glucosamine + Orthophosphate (R00660, EC 2.5.1.7). Catalysed by UDP-N-acetylglucosamine 1-carboxyvinyltransferase: murA (ESW3_4641).
6. UDP-N-acetyl-3-(1-carboxyvinyl)-D-glucosamine => UDP-N-acetylmuramate. UDP-N-acetylmuramate + NAD+ <=> UDP-N-acetyl-3-(1-carboxyvinyl)-D-glucosamine + NADH + H+ (R03191, EC 1.3.1.98). Catalysed by UDP-N-acetylmuramate dehydrogenase: murB (ESW3_8461). Alternatively: UDP-N-acetylmuramate + NADP+ <=> UDP-N-acetyl-3-(1-carboxyvinyl)-D-glucosamine + NADPH + H+ (R03192, EC 1.3.1.98). Catalysed by UDP-N-acetylmuramate dehydrogenase: murB.

CMP-KDO biosynthesis, ribulose-5P => CMP-KDO (module M00063, partly present)
1. D-Ribulose 5-phosphate => D-Arabinose 5-phosphate. D-Arabinose 5-phosphate <=> D-Ribulose 5-phosphate (R01530, EC 5.3.1.13). Catalysed by arabinose-5-phosphate isomerase: ESW3_4051.
2. D-Arabinose 5-phosphate => 3-Deoxy-D-manno-octulosonate 8-phosphate. 3-Deoxy-D-manno-octulosonate 8-phosphate + Orthophosphate <=> Phosphoenolpyruvate + D-Arabinose 5-phosphate + H2O (R03254, EC 2.5.1.55). Catalysed by 2-dehydro-3-deoxyphosphooctonate aldolase (KDO 8-P synthase): kdsA (ESW3_6671).
3. 3-Deoxy-D-manno-octulosonate 8-phosphate => 3-Deoxy-D-manno-octulosonate. Reaction R03350. No gene is listed for this step.
4. 3-Deoxy-D-manno-octulosonate => CMP-3-deoxy-D-manno-octulosonate. CTP + 3-Deoxy-D-manno-octulosonate <=> Diphosphate + CMP-3-deoxy-D-manno-octulosonate (R03351, EC 2.7.7.38). Catalysed by 3-deoxy-manno-octulosonate cytidylyltransferase (CMP-KDO synthetase): kdsB (ESW3_1831).

Further reactions
- D-Mannose 6-phosphate <=> D-Mannose 1-phosphate (R01818, EC 5.4.2.8). Catalysed by phosphomannomutase: mrsA (ESW3_2971).
- N-Acetyl-alpha-D-galactosamine 1-phosphate => UDP-N-acetyl-D-galactosamine. UTP + N-Acetyl-alpha-D-galactosamine 1-phosphate <=> Diphosphate + UDP-N-acetyl-D-galactosamine (R10183, EC 2.7.7.83). Catalysed by UDP-N-acetylglucosamine/UDP-N-acetylgalactosamine diphosphorylase: ESW3_7271.
- D-Glucose 1-phosphate => ADP-glucose. ATP + D-Glucose 1-phosphate <=> Diphosphate + ADP-glucose (R00948, EC 2.7.7.27). Catalysed by glucose-1-phosphate adenylyltransferase: glgC (ESW3_4981).
- alpha-D-Glucose 6-phosphate <=> D-Fructose 6-phosphate (R13199, EC 5.3.1.9). Catalysed by glucose-6-phosphate isomerase: pgi (ESW3_3831).

Modules complete in this genome
- UDP-GlcNAc biosynthesis, prokaryotes, Fru-6P => UDP-GlcNAc (M00909)
